One subsystem of Synechococcus elongatus PCC 7942_GCF_000012525.1.seed (wupeng1998/PEAR), a genome-scale metabolic model of Synechococcus elongatus PCC 7942 = FACHB-805: 13 reactions and 16 genes.
The model file names no subsystems; reactions are grouped by the subsystem or pathway that their identifiers have in BiGG, VMH, KEGG or MetaCyc, so a group may be only a fragment of its pathway.

1. Nicotinamide ribonucleotide phosphohydrolase, EC 3.1.3.5
   H2O + Nicotinamide ribonucleotide => Phosphate + N-Ribosylnicotinamide  (cytosol)
   Genes: WP_234910039.1 or WP_011244340.1

2. Nicotinamide-D-ribonucleotide amidohydrolase, EC 3.5.1.42
   H2O + Nicotinamide ribonucleotide <=> NH3 + Nicotinate ribonucleotide  (cytosol)
   Genes: WP_011377519.1

3. Nicotinate D-ribonucleotide phosphohydrolase, EC 3.1.3.5
   H2O + Nicotinate ribonucleotide => Phosphate + Nicotinate D-ribonucleoside  (cytosol)
   Genes: WP_234910039.1 or WP_011244340.1 or WP_011378256.1

4. ATP:nicotinamide-nucleotide adenylyltransferase, EC 2.7.7.1, 2.7.7.18
   ATP + Nicotinate ribonucleotide <=> PPi + Deamido-NAD  (cytosol)
   Genes: WP_011243710.1

5. deamido-NAD+:ammonia ligase (AMP-forming), EC 6.3.1.5, 6.3.5.1
   ATP + NH3 + Deamido-NAD => NAD + PPi + AMP + 2 H+  (cytosol)
   Genes: WP_011377443.1

6. nicotinamide-D-ribonucleotide:diphosphate phospho-alpha-D-ribosyltransferase, EC 2.4.2.12
   PPi + Nicotinamide ribonucleotide <=> PRPP + Nicotinamide  (cytosol)
   Genes: WP_011243617.1

7. Nicotinate-nucleotide:pyrophosphate phosphoribosyltransferase (carboxylating), EC 2.4.2.19
   H+ + PRPP + Quinolinate => CO2 + PPi + Nicotinate ribonucleotide  (cytosol)
   Genes: WP_011377803.1

8. Nicotinate D-ribonucleotide:diphosphate phosphoribosyltransferase, EC 2.4.2.11
   PRPP + Niacin => PPi + Nicotinate ribonucleotide  (cytosol)

9. ATP:nicotinamide-nucleotide adenylyltransferase, EC 2.7.7.1, 2.7.7.18
   ATP + Nicotinamide ribonucleotide => NAD + PPi  (cytosol)
   Genes: WP_011377492.1 or WP_011243710.1

10. NADPH:NAD+ oxidoreductase (B-specific), EC 1.6.1.1, 1.6.1.2, 1.6.1.3
   NAD + NADPH <=> NADH + NADP  (cytosol)
   Genes: WP_011378113.1 or WP_011242382.1 or WP_011242381.1

11. ATP:NAD+ 2'-phosphotransferase, EC 2.7.1.23
   ATP + NAD => NADP + ADP + H+  (cytosol)
   Genes: WP_011244539.1 or WP_011378398.1

12. L-aspartate:oxygen oxidoreductase, EC 1.4.3.16
   O2 + L-Aspartate => H2O2 + H+ + Iminoaspartate  (cytosol)
   Genes: WP_011378229.1

13. glycerone phosphate:iminosuccinate alkyltransferase (cyclizing), EC 2.5.1.72
   Glycerone-phosphate + Iminoaspartate => 2 H2O + Phosphate + Quinolinate  (cytosol)
   Genes: WP_011242422.1

Subsystem: Nicotinate and nicotinamide metabolism